# Teichoic acid biosynthesis - Actinoplanes sp. L3-i22
KEGG pathway actl00552
Organism: Actinoplanes sp. L3-i22 (Prokaryotes > Bacteria > Actinomycetota > Actinoplanes)
Derived from the reference map by orthology, which does not show that the pathway is active here.
Only part of this genome's gene assignments is listed here.
Class: Metabolism > Glycan biosynthesis and metabolism

[Reactions]
- di-trans,poly-cis-Undecaprenyl diphosphate => di-trans,poly-cis-Undecaprenyl phosphate. di-trans,poly-cis-Undecaprenyl diphosphate + H2O <=> di-trans,poly-cis-Undecaprenyl phosphate + Orthophosphate (R05627, EC 3.6.1.27). Catalysed by undecaprenyl-diphosphatase: uppP1 (L3i22_054610), bacA (L3i22_066700).
- N-Acetyl-alpha-D-glucosaminyl-diphospho-ditrans,octacis-undecaprenol + UDP-N-acetyl-D-mannosamine => N-Acetyl-beta-D-mannosaminyl-(1->4)-N-acetyl-alpha-D-glucosaminyl-diphospho-ditrans,octacis-undecaprenol. UDP-N-acetyl-D-mannosamine + N-Acetyl-alpha-D-glucosaminyl-diphospho-ditrans,octacis-undecaprenol <=> N-Acetyl-beta-D-mannosaminyl-(1->4)-N-acetyl-alpha-D-glucosaminyl-diphospho-ditrans,octacis-undecaprenol + UDP (R06129, EC 2.4.1.187). Catalysed by N-acetylglucosaminyldiphosphoundecaprenol N-acetyl-beta-D-mannosaminyltransferase: wecG (L3i22_000390).
- CDP-glycerol + 4-O-[(2R)-1-Glycerophospho]-N-acetyl-beta-D-mannosaminyl-(1->4)-N-acetyl-alpha-D-glucosaminyl-diphospho-ditrans,octacis-undecaprenol => PolyGroP-WTA. n CDP-glycerol + 4-O-[(2R)-1-Glycerophospho]-N-acetyl-beta-D-mannosaminyl-(1->4)-N-acetyl-alpha-D-glucosaminyl-diphospho-ditrans,octacis-undecaprenol <=> n CMP + PolyGroP-WTA (R12861, EC 2.7.8.12). Catalysed by CDP-glycerol glycerophosphotransferase: L3i22_100750.
- (GlcNAc)1 (Gro)2 (ManNAc)1 (Rib-ol)1 (*)1 (P)3 (PP-Und)1 + UDP-N-acetyl-D-glucosamine => beta-O-GlcNAcylated WTA. n UDP-N-acetyl-D-glucosamine + G13173 <=> n UDP + beta-O-GlcNAcylated WTA (R12872, EC 2.4.1.355). Catalysed by poly(ribitol-phosphate) beta-N-acetylglucosaminyltransferase: L3i22_022230.
